output_orthofinder_from_UTI89 (PaulineGHG/aucomana): NAD/NADP-NADH/NADPH cytosolic interconversion (yeast)
Organism: an organism or community that the file does not name
3 reactions and 3 genes.

1. glucose-6-phosphate dehydrogenase (GLU6PDEHYDROG-RXN)
   D-glucopyranose 6-phosphate + NADP+ -> 6-phospho D-glucono-1,5-lactone + NADPH + H+  (cytosol)
   Genes: ECIAI1_1925

2. NADP Isocitrate dehydrogenase (ISOCITDEH-RXN)
   D-threo-isocitrate + NADP+ <-> 2-oxoglutarate + CO2 + NADPH  (cytosol)
   Genes: ECIAI1_1174

3. probable inorganic polyphosphate/ATP-NAD kinase (NAD-KIN-RXN)
   NAD+ + ATP -> H+ + NADP+ + ADP  (cytosol)
   Genes: ECIAI1_2736

Genes: ECIAI1_1925, ECIAI1_1174, ECIAI1_2736